AGORA2 Enterococcus faecalis TX1346: Arginine and proline metabolism
Organism: Enterococcus faecalis TX1346
24 reactions and 41 genes.

1. 5-deoxyadenosine nuclosidase (5DOAN)
   5-Deoxyadenosine + H2O => 5-deoxyribose + Adenine  (cytosol)

2. Adenosylmethionine Decarboxylase (ADMDC), EC 4.1.1.50
   S-Adenosyl-L-methionine + H+ => S-Adenosylmethioninamine + CO2  (cytosol)
   Rhea 15984; KEGG R00178; MetaNetX MNXR95455

3. Agmantine deiminase (AGMD), EC 3.5.3.12
   agmatinium(2+) + H2O => N-Carbamoylputrescine + Ammonium  (cytosol)
   Genes: HMPREF9519_RS16920 or WP_002425494.1
   MetaNetX MNXR81576

4. Arginine deiminase (ARGDA), EC 3.5.3.6
   L-arginine + H2O => L-citrulline + Ammonium  (cytosol)
   Genes: (HMPREF9519_RS14955 or WP_002396161.1) or (WP_002396161.1 or HMPREF9519_RS14955)
   MetaNetX MNXR81722

5. Carbamate kinase (CBMKr), EC 2.7.2.2
   ATP + CO2 + Ammonium <=> ADP + Carbamoyl phosphate + 2 H+  (cytosol)
   Genes: WP_002396237.1 or WP_002396159.1 or HMPREF9519_RS13915 or HMPREF9519_RS14945 or HMPREF9519_RS15445 or WP_002425493.1 or HMPREF9519_RS16915
   MetaNetX MNXR81878

6. N-acetylornithine carbamoyltransferase (ACOCT), EC 2.1.3.9
   N(2)-acetyl-L-ornithine + Carbamoyl phosphate => N-Acetyl-L-citrulline + phosphate  (cytosol)
   Genes: HMPREF9519_RS16355 or WP_002379452.1
   MetaNetX MNXR8742

7. L-Erythro-4-Hydroxyglutamate:2-Oxoglutarate Aminotransferase (EHGLAT), EC 2.6.1.1
   2-Oxoglutarate + erythro-4-hydroxy-L-glutamate(1-) => 4-hydroxy-2-oxoglutarate(2-) + L-glutamate  (cytosol)
   Genes: WP_002425396.1 or HMPREF9519_RS09920 or WP_002395539.1 or HMPREF9519_RS03835 or HMPREF9519_RS14900
   MetaNetX MNXR33771

8. 2-dehydro-3-deoxy-phosphogluconate aldolase (DDPGA), EC 4.1.2.14
   4-hydroxy-2-oxoglutarate(2-) <=> glyoxylate + Pyruvate  (cytosol)
   Genes: ((HMPREF9519_RS13220 or HMPREF9519_RS08980 or WP_002395973.1) and (HMPREF9519_RS08980 or HMPREF9519_RS13220)) or (WP_002395973.1 or HMPREF9519_RS08980 or HMPREF9519_RS13220)
   MetaNetX MNXR1487

9. glutamate 5-kinase (GLU5K), EC 2.7.2.11
   ATP + L-glutamate => ADP + L-Glutamate 5-phosphate  (cytosol)
   Genes: 749516.3.784.peg
   MetaNetX MNXR32778

10. Glutamate-5-semialdehyde dehydrogenase, reversible (G5SDr), EC 1.2.1.41
   L-Glutamate 5-phosphate + H+ + NADPH <=> L-Glutamate 5-semialdehyde + NADP+ + phosphate  (cytosol)
   Genes: 749516.3.785.peg
   MetaNetX MNXR2454

11. ornithine transacetylase (ORNTAC), EC 2.3.1.35
   N(2)-acetyl-L-ornithine + L-glutamate <=> N-acetyl-L-glutamate(2-) + Ornithine  (cytosol)
   Genes: 749516.3.1972_17.peg or 749516.3.2384_17.peg
   MetaNetX MNXR32051

12. L-Arginine:glycine amidinotransferase (ARGAMDTR)
   4-Aminobutanoate + L-arginine <=> 4-Guanidinobutanoate + Ornithine  (cytosol)
   Genes: HMPREF9519_RS07670

13. 4-Guanidinobutanoate amidinohydrolase (4GBTAH)
   4-Guanidinobutanoate + H2O <=> 4-Aminobutanoate + Urea  (cytosol)
   Genes: HMPREF9519_RS05315 or HMPREF9519_RS13885 or HMPREF9519_RS05320 or HMPREF9519_RS13935

14. ornithine cyclodeaminase (ORNCD), EC 4.3.1.12
   Ornithine => Ammonium + L-proline  (cytosol)
   Genes: 749516.3.2276.peg
   MetaNetX MNXR83536

15. L-ProlineNADP+ 5-oxidoreductase (P5CRyr), EC 1.5.1.2
   NADP+ + L-proline <=> 1-Pyrroline-5-carboxylate + 2 H+ + NADPH  (cytosol)
   Genes: HMPREF9519_RS10125 or WP_002362189.1 or WP_002395678.1 or HMPREF9519_RS11030
   MetaNetX MNXR7299

16. L-ProlineNAD+ 5-Oxidoreductase (PRO1x), EC 1.5.1.2, 1.5.99.8
   NAD+ + L-proline => 1-Pyrroline-5-carboxylate + 2 H+ + NADH  (cytosol)
   Genes: HMPREF9519_RS11030 or WP_002362189.1 or WP_002395678.1 or HMPREF9519_RS10125
   Rhea 14108; KEGG R01248; MetaNetX MNXR102303

17. ornithine transaminase (ORNTA), EC 2.6.1.13
   2-Oxoglutarate + Ornithine => L-Glutamate 5-semialdehyde + L-glutamate  (cytosol)
   MetaNetX MNXR32050

18. gamma-glutamyl-gamma aminobutyric acid dehydrogenase (GGGABADr), EC 1.2.1.-
   gamma-glutamyl-gamma-butyraldehyde + H2O + NADP+ <=> gamma-glutamyl-gamma aminobutyric acid + 2 H+ + NADPH  (cytosol)
   Genes: WP_002396104.1 or HMPREF9519_RS14275
   MetaNetX MNXR2598

19. Gamma-glutamyl-gamma aminobutyric acid dehydrogenase, NAD (GGGABARr), EC 1.2.1.-
   gamma-glutamyl-gamma-butyraldehyde + H2O + NAD+ <=> gamma-glutamyl-gamma aminobutyric acid + 2 H+ + NADH  (cytosol)
   Genes: WP_002396104.1 or HMPREF9519_RS14275
   MetaNetX MNXR85589

20. Glutathionylspermidine amidase (GSPMDA), EC 3.5.1.78
   Glutathionylspermidine + H2O => Reduced glutathione + Spermidine  (cytosol)
   Genes: WP_002396055.1
   MetaNetX MNXR2822

21. Spermidine:putrescine 4-aminobutyltransferase (PSCNABT)
   Putrescine + Spermidine <=> trimethylenediaminium + Homospermidine  (cytosol)
   Genes: WP_033657942.1 or WP_002396044.1

22. Putrescine:putrescine 4-aminobutyltransferase (ammonia-forming) (PTRCABT)
   2 Putrescine <=> Homospermidine + Ammonium  (cytosol)
   Genes: WP_033657942.1 or WP_002396044.1

23. methylthioadenosine nucleosidase (MTAN), EC 3.2.2.16
   5-Methylthioadenosine + H2O => 5-Methylthio-D-ribose + Adenine  (cytosol)
   Genes: HMPREF9519_RS03630 and HMPREF9519_RS03630
   MetaNetX MNXR3638

24. Succinylarginine dihydrolase (SADH), EC 2.6.1.69
   2 H2O + 2 H+ + N2-Succinyl-L-arginine => CO2 + 2 Ammonium + N2-Succinyl-L-ornithine  (cytosol)
   Genes: WP_002396161.1 or HMPREF9519_RS14955
   MetaNetX MNXR84149